One subsystem of EMBL GEMs Atopobium vaginae PB189 T1 4, a genome-scale metabolic model of Atopobium vaginae PB189 T1 4: 6 reactions and 1 gene.
The model file names no subsystems; reactions are grouped by the subsystem or pathway that their identifiers have in BiGG, VMH, KEGG or MetaCyc, so a group may be only a fragment of its pathway.

1. 2-aceto-2-hydroxybutanoate synthase, EC 2.2.1.6
   2-Oxobutanoate + H+ + Pyruvate → (S)-2-Aceto-2-hydroxybutanoate + CO2  (cytosol)

2. Ketol-acid reductoisomerase (2-Acetolactate), EC 1.1.1.86
   (S)-2-Aceto-2-hydroxybutanoate + H+ + NADPH ⇌ (R)-2,3-Dihydroxy-3-methylpentanoate + NADP+  (cytosol)

3. Dihydroxy-acid dehydratase (2,3-dihydroxy-3-methylpentanoate), EC 4.2.1.9
   (R)-2,3-Dihydroxy-3-methylpentanoate → (S)-3-Methyl-2-oxopentanoate + H2O  (cytosol)

4. Isoleucine transaminase, EC 2.6.1.42
   2-Oxoglutarate + L-Isoleucine ⇌ (S)-3-Methyl-2-oxopentanoate + L-Glutamate  (cytosol)
   Genes: WP_006303935.1

5. Leucine transaminase, EC 2.6.1.67
   2-Oxoglutarate + L-Leucine ⇌ 4-Methyl-2-oxopentanoate + L-Glutamate  (cytosol)
   Genes: WP_006303935.1

6. Valine transaminase, EC 2.6.1.6
   2-Oxoglutarate + L-Valine ⇌ 3-Methyl-2-oxobutanoate + L-Glutamate  (cytosol)
   Genes: WP_006303935.1

Subsystem: Valine, leucine, and isoleucine metabolism